One subsystem of EMBL GEMs Prevotella bergensis DSM 17361, a genome-scale metabolic model of Prevotella bergensis DSM 17361: 4 reactions and 3 genes.
The model file names no subsystems; reactions are grouped by the subsystem or pathway that their identifiers have in BiGG, VMH, KEGG or MetaCyc, so a group may be only a fragment of its pathway.

1. DCMP deaminase, EC 3.5.4.12
   DCMP + H+ + H2O <=> DUMP + Ammonium  (cytosol)
   Genes: WP_007173985.1

2. DCTP deaminase, EC 3.5.4.13
   CTP + H+ + H2O => Ammonium + UTP  (cytosol)

3. ITP:cytidine 5'-phosphotransferase, EC 2.7.1.48
   Cytidine + ITP => CMP + H+ + IDP  (cytosol)
   Genes: WP_007173797.1

4. Uridine kinase (ITP:Uridine), EC 2.7.1.48
   ITP + Uridine => H+ + IDP + UMP  (cytosol)
   Genes: WP_007173797.1 or WP_007174784.1

Genes: WP_007173985.1, WP_007173797.1, WP_007174784.1

Subsystem: Pyrimidine metabolism